Pentose and glucuronate interconversions in an organism or community that the file does not name
Subsystem of bin22.fa_assembly.RAST.mdl (vicru93/Community-scale-metabolic-modelling-in-AD), a genome-scale metabolic model of an organism or community that the file does not name. It holds 7 reactions and 12 genes.
The model file names no subsystems; reactions are grouped by the subsystem or pathway that their identifiers have in BiGG, VMH, KEGG or MetaCyc, so a group may be only a fragment of its pathway.

1. ATP:D-xylulose 5-phosphotransferase (rxn01199_c0), EC 2.7.1.17
   ATP + D-Lyxulose => ADP + H+ + D-Xylulose5-phosphate  (cytosol)
   Genes: bin22.fa_assembly.RAST.CDS.2830_mRNA and bin22.fa_assembly.RAST.CDS.2830

2. ATP:D-ribulose 5-phosphotransferase (rxn01114_c0), EC 2.7.1.16, 2.7.1.47
   ATP + D-Ribulose => ADP + H+ + D-Ribulose5-phosphate  (cytosol)
   Genes: bin22.fa_assembly.RAST.CDS.1400_mRNA and bin22.fa_assembly.RAST.CDS.1400

3. ATP:L-ribulose 5-phosphotransferase (rxn01763_c0), EC 2.7.1.16
   ATP + L-Ribulose => ADP + H+ + L-ribulose-5-phosphate  (cytosol)
   Genes: bin22.fa_assembly.RAST.CDS.1400_mRNA and bin22.fa_assembly.RAST.CDS.1400

4. D-altronate hydro-lyase (2-dehydro-3-deoxy-D-gluconate-forming) (rxn01122_c0), EC 4.2.1.7
   D-Altronate => H2O + 2-keto-3-deoxygluconate  (cytosol)
   Genes: bin22.fa_assembly.RAST.CDS.1163 and bin22.fa_assembly.RAST.CDS.1163_mRNA

5. L-Arabitol:NADP+ 1-oxidoreductase (rxn01291_c0), EC 1.1.1.21
   NADP + L-Lyxitol <=> NADPH + H+ + L-Arabinose  (cytosol)
   Genes: bin22.fa_assembly.RAST.CDS.2383_mRNA and bin22.fa_assembly.RAST.CDS.2383

6. UTP:alpha-D-glucose-1-phosphate uridylyltransferase (rxn00213_c0), EC 2.7.7.9
   UTP + Glucose-1-phosphate => PPi + UDP-glucose  (cytosol)

7. UDP-glucose:NAD+ 6-oxidoreductase (rxn00211_c0), EC 1.1.1.22
   H2O + 2 NAD + UDP-glucose <=> 2 NADH + 3 H+ + UDPglucuronate  (cytosol)
   Genes: bin22.fa_assembly.RAST.CDS.2605_mRNA and bin22.fa_assembly.RAST.CDS.1497 and bin22.fa_assembly.RAST.CDS.1497_mRNA and bin22.fa_assembly.RAST.CDS.2605

Genes: bin22.fa_assembly.RAST.CDS.2605_mRNA, bin22.fa_assembly.RAST.CDS.1497, bin22.fa_assembly.RAST.CDS.1497_mRNA, bin22.fa_assembly.RAST.CDS.2605, bin22.fa_assembly.RAST.CDS.2830_mRNA, bin22.fa_assembly.RAST.CDS.2830, bin22.fa_assembly.RAST.CDS.1400_mRNA, bin22.fa_assembly.RAST.CDS.1400, bin22.fa_assembly.RAST.CDS.1163, bin22.fa_assembly.RAST.CDS.1163_mRNA, bin22.fa_assembly.RAST.CDS.2383_mRNA, bin22.fa_assembly.RAST.CDS.2383